Cysteine and methionine metabolism in Homo sapiens
Subsystem of Generic genome-scale metabolic model of Homo sapiens (QuantitativeBiology/ai-hackathon-humangem), a genome-scale metabolic model of Homo sapiens. It holds 46 reactions and 42 genes.

1. S-Adenosyl-L-homocysteine hydrolase (MAR03877), EC 3.13.2.1
   H2O + SAH -> adenosine + homocysteine  (cytosol)
   Genes: AHCY or AHCYL2
   Evidence: PMID 8093102
   Rhea 21708; KEGG R00192; MetaNetX MNXR190611

2. L-serine hydro-lyase (adding homocysteine (MAR03879), EC 4.2.1.22
   homocysteine + serine -> H2O + L-cystathionine  (cytosol)
   Genes: CBS
   Evidence: PMID 681363
   Rhea 10113, 10112; KEGG R01290; MetaNetX MNXR97019

3. L-cystathionine cysteine-lyase (deaminating (MAR03881), EC 4.4.1.1
   H2O + L-cystathionine -> 2-oxobutyrate + cysteine + H+ + NH3  (cytosol)
   Genes: CTH
   Evidence: PMID 10212249, 629532
   Rhea 14006, 14005; KEGG R01001; MetaNetX MNXR97012

4. L-Cysteine:2-oxoglutarate aminotransferase (MAR03912), EC 2.6.1.1, 2.6.1.3
   AKG + cysteine <-> glutamate + mercaptopyruvate  (cytosol)
   Genes: GOT1 or GOT2
   Evidence: PMID 7426616, 7719646
   Rhea 17441; KEGG R00895; MetaNetX MNXR153293

5. tyrosine aminotransferase (4-methylthio-2-oxobutanoic acid) (MAR05391), EC 2.6.1.5
   4-methylthio-2-oxobutanoic acid + glutamate -> AKG + methionine  (cytosol)
   Genes: TAT
   Rhea 25796; KEGG R07396; MetaNetX MNXR95923

6. L-cysteate:2-oxoglutarate aminotransferase (MAR08066), EC 2.6.1.1, 2.6.1.3
   3-sulfopyruvate + glutamate <-> AKG + L-cysteate  (cytosol)
   Genes: GOT1 or GOT2
   KEGG R02433; MetaNetX MNXR95161

7. ATP:L-methionine S-adenosyltransferase (MAR03875), EC 2.5.1.6
   ATP + H2O + methionine -> Pi + PPi + SAM  (cytosol)
   Genes: MAT1A or MAT2A
   Evidence: PMID 7213623
   Rhea 21080; KEGG R00177; MetaNetX MNXR198486

8. aminoacylase (N-acetylmethionine) (MAR03919), EC 3.5.1.14
   H2O + N-acetylmethionine <-> acetate + methionine  (cytosol)
   Genes: ACY1
   Evidence: PMID 9518469
   Rhea 67440; MetaNetX MNXR103709

9. L-Methionine:oxygen oxidoreductase (deaminating) (MAR05390), EC 1.4.3.2
   H2O + methionine + O2 -> 4-methylthio-2-oxobutanoic acid + H+ + H2O2 + NH3  (cytosol)
   Genes: IL4I1
   Rhea 61236; KEGG R00648; MetaNetX MNXR101478

10. glutamine transaminase K (4-methylthio-2-oxobutanoate) (MAR08607), EC 2.6.1.117, 2.6.1.64
   4-methylthio-2-oxobutanoic acid + glutamine -> 2-oxoglutaramate + methionine  (cytosol)
   Genes: KYAT1
   Rhea 30392, 30391; KEGG R12507; MetaNetX MNXR119519

11. Methionine Transaminase (MAR09953), EC 3.1.1.3
   methionine + pyruvate <-> 4-methylthio-2-oxobutanoic acid + alanine  (cytosol)
   Evidence: PMID 1770796, 3689352, 7848263, 619045
   MetaNetX MNXR182439

12. Methionine Decarboxylase (MAR09954), EC 3.1.1.3
   4-methylthio-2-oxobutanoic acid + H+ -> CO2 + 3-Methyl-Thio-Propionate  (cytosol)
   Evidence: PMID 100496, 619045
   MetaNetX MNXR159590

13. 3-mercaptopyruvate:sulfide sulfurtransferase (MAR06515), EC 2.8.1.2
   mercaptopyruvate + sulfite -> pyruvate + thiosulfate  (cytosol)
   Genes: MPST or TST
   Rhea 21740; KEGG R03105; MetaNetX MNXR146789

14. 3-mercaptopyruvate sulfurtransferase (hydrogen-cyanide) (MAR06518), EC 2.8.1.2
   hydrogen-cyanide + mercaptopyruvate -> H+ + pyruvate + thiocyanate  (cytosol)
   Genes: MPST or TST
   MetaNetX MNXR151714

15. peroxidase (thiocyanate) (MAR06523), EC 1.11.1.7, 1.2.4.4, 1.8.1.4
   H+ + H2O2 + thiocyanate <-> H2O + hypothiocyanite  (cytosol)
   Genes: EPX or LPO
   Evidence: PMID 11013238, 31989833
   Rhea 69416; MetaNetX MNXR138744

16. 3-Mercaptolactate:NAD+ oxidoreductase (MAR06519), EC 1.1.1.27
   3-mercaptolactate + NAD+ <-> H+ + mercaptopyruvate + NADH  (cytosol)
   Genes: LDHB or LDHC or LDHAL6A or LDHAL6B
   KEGG R03104; MetaNetX MNXR101419

17. thioredoxin-disulfide reductase (NADPH) (cystine) (MAR03995), EC 1.8.1.9
   cystine + H+ + NADPH <-> 2 cysteine + NADP+  (cytosol)
   Genes: TXNRD2 or TXNRD3 or TXNRD1
   Evidence: PMID 18042542
   MetaNetX MNXR105303

18. L-cysteine:NAD+ oxidoreductase (MAR03996), EC 1.8.1.6
   cystine + H+ + NADH <-> 2 cysteine + NAD+  (cytosol)
   Rhea 20597; KEGG R00892; MetaNetX MNXR106737

19. L-cysteine hydrogen-sulfide-lyase (deaminating (MAR04302), EC 4.4.1.1, 4.4.1.13
   cysteine + H2O -> 2 H+ + H2S + NH3 + pyruvate  (cytosol)
   Genes: CTH
   Evidence: PMID 10212249, 629532
   Rhea 24931; KEGG R00782; MetaNetX MNXR96994

20. L-serine hydro-lyase (adding hydrogen sulfide, L-cysteine-forming) (MAR04323), EC 4.2.1.22
   H+ + H2S + serine -> cysteine + H2O  (cytosol)
   Genes: CBS
   Evidence: PMID 681363
   KEGG R00891; MetaNetX MNXR96986

21. cystine to cysteine conversion (MAR08682)
   cystine + 2 GSH <-> 2 cysteine + GSSG  (cytosol)
   Rhea 12613; KEGG R01113; MetaNetX MNXR96999

22. 3-mercaptolactate oxidation (MAR08685)
   3-mercaptolactate + cysteine + NAD+ -> 3-mercaptolactate-cysteine-disulfide + H+ + NADH  (cytosol)
   MetaNetX MNXR101418

23. Formation of Sulfocysteine (MAR08993)
   cystine + H+ + sulfite <-> cysteine + S-Sulfo-L-Cysteine  (cytosol)
   Evidence: PMID 2621485
   MetaNetX MNXR104355

24. Formation of Homocystine (MAR11299)
   2 GSH + L-Homocystine <-> GSSG + 2 homocysteine  (cytosol)
   Evidence: PMID 6808450, 24302617

25. 5-methyltetrahydrofolate:L-homocysteine S-methyltransferase (MAR03917), EC 2.1.1.13
   5-methyl-THF + homocysteine -> H+ + methionine + THF  (cytosol)
   Genes: MTR
   Evidence: PMID 7961628, 9013615
   Rhea 11172; KEGG R00946; MetaNetX MNXR145582

26. arylesterase (homocysteine-thiolactone) (MAR03920), EC 3.1.1.2
   H2O + homocysteine-thiolactone <-> H+ + homocysteine  (cytosol)
   Genes: PON1 or PON3 or PON2
   Evidence: PMID 12234471, 11226414
   Rhea 83867; MetaNetX MNXR103581

27. N-acetylglutamate synthase (N-acetyl-L-cystathionine) (MAR03922), EC 2.3.1.1
   CoA + H+ + N-acetyl-L-cystathionine <-> acetyl-CoA + L-cystathionine  (mitochondria)
   Genes: NAGS
   Evidence: PMID 7126172
   MetaNetX MNXR103632

28. N-acetylglutamate synthase (N-acetylmethionine) (MAR05418), EC 2.3.1.1
   CoA + H+ + N-acetylmethionine <-> acetyl-CoA + methionine  (mitochondria)
   Genes: NAGS
   Evidence: PMID 12594532, 12459178
   Rhea 44144; MetaNetX MNXR188770

29. N-acetylglutamate synthase (N-acetyl-L-cysteine) (MAR05419), EC 2.3.1.1
   CoA + H+ + N-acetyl-L-cysteine <-> acetyl-CoA + cysteine  (mitochondria)
   Genes: NAGS
   Evidence: PMID 8898873, 7126172
   MetaNetX MNXR103637

30. L-Cysteine:2-oxoglutarate aminotransferase (MAR08684), EC 2.6.1.1
   AKG + cysteine <-> glutamate + mercaptopyruvate  (mitochondria)
   Genes: GOT2
   Rhea 17441; KEGG R00895; MetaNetX MNXR153293

31. L-cysteate:2-oxoglutarate aminotransferase (MAR08067), EC 2.6.1.1, 2.6.1.3
   3-sulfopyruvate + glutamate <-> AKG + L-cysteate  (mitochondria)
   Genes: GOT2
   KEGG R02433; MetaNetX MNXR95161

32. S-Adenosyl-L-methionine:DNA (cytosine-5-)-methyltransferase (MAR04072), EC 2.1.1.37
   DNA + SAM -> DNA-5-methylcytosine + H+ + SAH  (cytosol)
   Genes: (DNMT3B and DNMT1) or TRDMT1 or DNMT3A or DNMT3L
   Rhea 13681; KEGG R00380; MetaNetX MNXR190210

33. sulfotransferase (thioredoxin) (MAR05381), EC 2.8.2.-
   PAPS + thioredoxin -> 2 H+ + oxidized thioredoxin + PAP + sulfite  (cytosol)
   Genes: SULT1A3
   Rhea 11724; KEGG R02021

34. 5-methylthio-5-deoxy-D-ribose-1-phosphate ketol-isomerase (MAR05385), EC 5.3.1.23
   methylthioribose-1p -> S-methyl-5-thio-D-ribulose-1-phosphate  (cytosol)
   Genes: MRI1
   Rhea 19990, 19989; KEGG R04420; MetaNetX MNXR188460

35. S-methyl-5-thio-D-ribulose-1-phosphate hydro-lyase (MAR05386), EC 4.2.1.109
   S-methyl-5-thio-D-ribulose-1-phosphate -> 2,3-diketo-5-methylthiopentyl-1-phosphate + H2O  (cytosol)
   Genes: APIP
   Rhea 15549; KEGG R07392; MetaNetX MNXR125830

36. Acireductone Synthase (MAR05387), EC 3.1.3.77
   2,3-diketo-5-methylthiopentyl-1-phosphate + H2O -> 1,2-dihydroxy-5-(methylthio)pent-1-en-3-one + Pi  (cytosol)
   Genes: ENOPH1
   Evidence: PMID 21749716
   Rhea 21700; KEGG R07395; MetaNetX MNXR197260

37. acireductone dioxygenase (MAR05388), EC 1.13.11.53
   1,2-dihydroxy-5-(methylthio)pent-1-en-3-one + O2 -> 3-(methylthio)propionic acid + CO + formate + 2 H+  (cytosol)
   Genes: ADI1
   Rhea 14161; KEGG R07363; MetaNetX MNXR152744

38. Acireductone Dixoygenase 1 (MAR05389), EC 1.13.11.54
   1,2-dihydroxy-5-(methylthio)pent-1-en-3-one + O2 -> 4-methylthio-2-oxobutanoic acid + formate + 2 H+  (cytosol)
   Genes: ADI1
   Evidence: PMID 21749716
   Rhea 24505, 24504; KEGG R07364; MetaNetX MNXR198866

39. thiosulfate:cyanide sulfurtranserase (MAR06520), EC 2.8.1.1
   hydrogen-cyanide + thiosulfate <-> H+ + sulfite + thiocyanate  (mitochondria)
   Genes: MPST or TST
   Evidence: PMID 1953758, 9070219
   Rhea 16881; KEGG R01931; MetaNetX MNXR151670

40. Sulfite:oxygen oxidoreductase (MAR04189), EC 1.8.3.1
   H2O + O2 + sulfite -> H2O2 + sulfate  (mitochondria)
   Genes: SUOX
   Evidence: PMID 12763039, 16475804, 17459792
   Rhea 24601, 24600; KEGG R00533; MetaNetX MNXR104649

41. sulfotransferase (dehydroalanine) (MAR08062), EC 2.8.2.1
   dehydroalanine + NADPH + PAPS -> L-cysteate + NADP+ + PAP  (cytosol)
   Genes: SULT1A3
   MetaNetX MNXR94779

42. (R)-2-hydroxyacid:NAD+ oxidoreductase (MAR08068), EC 1.1.1.37
   (S)-3-sulfolactate + NAD+ <-> 3-sulfopyruvate + H+ + NADH  (cytosol)
   Genes: MDH1 or MDH1B
   Rhea 28197, 28194; KEGG R05693; MetaNetX MNXR104442

43. (R)-2-hydroxyacid:NAD+ oxidoreductase (MAR08069), EC 1.1.1.37
   (S)-3-sulfolactate + NAD+ <-> 3-sulfopyruvate + H+ + NADH  (mitochondria)
   Genes: MDH2
   Rhea 28197, 28194; KEGG R05693; MetaNetX MNXR104442

44. S-adenosyl-L-methionine:DNA (cytosine-5-)-methyltransferase (MAR08641), EC 2.1.1.37
   DNA + SAM -> DNA-5-methylcytosine + H+ + SAH  (nucleus)
   Genes: (DNMT3B and DNMT1) or TRDMT1 or DNMT3A or DNMT3L
   KEGG R04858; MetaNetX MNXR153387

45. L-cystine thiocysteine-lyase (deaminating (MAR08683), EC 4.4.1.1, 4.4.1.13, 4.4.1.35
   cystine + H2O -> H+ + NH3 + pyruvate + thiocysteine  (cytosol)
   Genes: CTH
   Rhea 24927; KEGG R02408; MetaNetX MNXR96943

46. Hypotaurine Oxidase, Extracellular (MAR08974)
   2 hypotaurine + O2 -> 2 taurine  (extracellular)
   MetaNetX MNXR100764